One subsystem of bg11-EX_photon_e:127.48-EX_fe2_e:6.61eminus05-EX_fe3_e:6.02eminus05-deletion_IsiA_28h_mv_30Context_Model (extrevaro/e-merlin), a genome-scale metabolic model of an organism or community that the file does not name: 8 reactions and 20 genes.
The model file names no subsystems; reactions are grouped by the subsystem or pathway that their identifiers have in BiGG, VMH, KEGG or MetaCyc, so a group may be only a fragment of its pathway.

1. Cytochrome oxidase bd (plastocianine-8  2 protons) (periplasm)
   Plastoquinol + 0.5 O2 -> Plastoquinone + H2O  (periplasm)
   Genes: SGL_RS05010 and SGL_RS05015

2. NAD transhydrogenase, EC 1.6.1.1, 1.6.1.2, 1.6.1.3
   Nicotinamide adenine dinucleotide phosphate - reduced + Nicotinamide adenine dinucleotide -> Nicotinamide adenine dinucleotide phosphate + Nicotinamide adenine dinucleotide - reduced  (cytosol)
   Genes: SGL_RS06815 and SGL_RS06840

3. NADH dehydrogenase (ubiquinone-8 )
   H+ + Nicotinamide adenine dinucleotide - reduced + Ubiquinone-8 -> Nicotinamide adenine dinucleotide + Ubiquinol-8  (cytosol)
   Genes: SGL_RS02610 or SGL_RS08115 or SGL_RS08135 or SGL_RS17540

4. NADH dehydrogenase 2 (plastoquinone-8) (tilacoide)
   H+ [cytosol] + Nicotinamide adenine dinucleotide - reduced [cytosol] + Plastoquinone [thylakoid lumen] -> Nicotinamide adenine dinucleotide [cytosol] + Plastoquinol [thylakoid lumen]
   Genes: SGL_RS08115 or SGL_RS08135 or SGL_RS17540

5. Thioredoxin reductase (NADPH), EC 1.6.4.5, 1.8.1.9
   H+ + Nicotinamide adenine dinucleotide phosphate - reduced + Oxidized thioredoxin -> Nicotinamide adenine dinucleotide phosphate + Reduced thioredoxin  (cytosol)
   Genes: SGL_RS18325

6. Polyphosphate kinase
   ATP C10H12N5O13P3 + Diphosphate <-> ADP C10H12N5O10P2 + Inorganic triphosphate  (cytosol)
   Genes: SGL_RS15845

7. ATP synthase (four protons for one ATP) (periplasm)
   3 ADP C10H12N5O10P2 [cytosol] + 14 H+ [periplasm] + 3 Phosphate [cytosol] -> 3 H2O [cytosol] + 3 ATP C10H12N5O13P3 [cytosol] + 11 H+ [cytosol]
   Genes: SGL_RS02670 and SGL_RS02675 and SGL_RS02680 and SGL_RS02685 and SGL_RS02690 and SGL_RS02695 and SGL_RS02700 and SGL_RS02705 and SGL_RS09705 and SGL_RS09710

8. ATP synthetase(u)
   3 ADP C10H12N5O10P2 [cytosol] + 14 H+ [thylakoid lumen] + 3 Phosphate [cytosol] -> 3 H2O [cytosol] + 3 ATP C10H12N5O13P3 [cytosol] + 11 H+ [cytosol]
   Genes: SGL_RS02670 and SGL_RS02675 and SGL_RS02680 and SGL_RS02685 and SGL_RS02690 and SGL_RS02695 and SGL_RS02700 and SGL_RS02705 and SGL_RS09705 and SGL_RS09710

Genes: SGL_RS05010, SGL_RS05015, SGL_RS06815, SGL_RS06840, SGL_RS02610, SGL_RS08115, SGL_RS08135, SGL_RS17540, SGL_RS18325, SGL_RS15845, SGL_RS02670, SGL_RS02675, SGL_RS02680, SGL_RS02685, SGL_RS02690, SGL_RS02695, SGL_RS02700, SGL_RS02705, SGL_RS09705, SGL_RS09710

Subsystem: Oxidative Phosphorylation